# Cardiolipin Biosynthesis CL(i-12:0/a-25:0/a-25:0/a-15:0)[rac] (SMP0371744)

Organism: Homo sapiens
Category: Metabolite Pathway / Metabolic

## Description
Cardiolipin (CL) is an important component of the inner mitochondrial membrane where it constitutes about 20% of the total lipid composition. It is essential for the optimal function of numerous enzymes that are involved in mitochondrial energy metabolism (Wikipedia). Cardiolipin biosynthesis occurs mainly in the mitochondria, but there also exists an alternative synthesis route for CDP-diacylglycerol that takes place in the endoplasmic reticulum. This second route may supplement this pathway. All membrane-localized enzymes are coloured dark green in the image. First, dihydroxyacetone phosphate (or glycerone phosphate) from glycolysis is used by the cytosolic enzyme glycerol-3-phosphate dehydrogenase [NAD(+)] to synthesize sn-glycerol 3-phosphate. Second, the mitochondrial outer membrane enzyme glycerol-3-phosphate acyltransferase esterifies an acyl-group to the sn-1 position of sn-glycerol 3-phosphate to form 1-acyl-sn-glycerol 3-phosphate (lysophosphatidic acid or LPA). Third, the enzyme 1-acyl-sn-glycerol-3-phosphate acyltransferase converts LPA into phosphatidic acid (PA or 1,2-diacyl-sn-glycerol 3-phosphate) by esterifying an acyl-group to the sn-2 position of the glycerol backbone. PA is then transferred to the inner mitochondrial membrane to continue cardiolipin synthesis. Fourth, magnesium-dependent phosphatidate cytidylyltransferase catalyzes the conversion of PA into CDP-diacylglycerol. Fifth, CDP-diacylglycerol--glycerol-3-phosphate 3-phosphatidyltransferase synthesizes phosphatidylglycerophosphate (PGP). Sixth, phosphatidylglycerophosphatase and protein-tyrosine phosphatase dephosphorylates PGP to form phosphatidylglycerol (PG). Last, cardiolipin synthase catalyzes the synthesis of cardiolipin by transferring a phosphatidyl group from a second CDP-diacylglycerol to PG. It requires a divalent metal cation cofactor.

## Reactions among these elements
1. Dihydroxyacetone phosphate + NADH => Glycerol 3-phosphate + NAD; catalyst: Glycerol-3-phosphate dehydrogenase [NAD(+)], cytoplasmic (GPD1)
2. Isododecanoyl-CoA + Glycerol 3-phosphate => Coenzyme A + LysoPA(i-12:0/0:0); catalyst: Glycerol-3-phosphate acyltransferase (GPAM)
3. LysoPA(i-12:0/0:0) + Anteisopentacosanoyl-CoA => PA(i-12:0/a-25:0) + Coenzyme A; catalyst: 1-Acyl-sn-glycerol-3-phosphate acyltransferase epsilon (AGPAT5)
4. Cytidine triphosphate + PA(i-12:0/a-25:0) => Pyrophosphate + CDP-DG(i-12:0/a-25:0); catalyst: Phosphatidate cytidylyltransferase 2 (CDS2)
5. CDP-DG(i-12:0/a-25:0) + Glycerol 3-phosphate => PGP(i-12:0/a-25:0) + Cytidine monophosphate; catalyst: CDP-diacylglycerol--glycerol-3-phosphate 3-phosphatidyltransferase, mitochondrial (PGS1)

## Proteins
Glycerol-3-phosphate dehydrogenase [NAD(+)], cytoplasmic (GPD1, P21695); 1-Acyl-sn-glycerol-3-phosphate acyltransferase epsilon (AGPAT5, Q9NUQ2); Phosphatidate cytidylyltransferase 2 (CDS2, O95674); CDP-diacylglycerol--glycerol-3-phosphate 3-phosphatidyltransferase, mitochondrial (PGS1, Q32NB8); Phosphatidylglycerophosphatase and protein-tyrosine phosphatase 1 (PTPMT1, Q8WUK0); Cardiolipin synthase (CRLS1, Q9UJA2); Glycerol-3-phosphate acyltransferase

## Genes in the diagram
GPAM

## Metabolites
Anteisopentacosanoyl-CoA; CDP-DG(a-25:0/a-15:0); CDP-DG(i-12:0/a-25:0); Coenzyme A; Cytidine monophosphate; Cytidine triphosphate; Dihydroxyacetone phosphate; Glycerol 3-phosphate; Hydrogen Ion; Isododecanoyl-CoA; LysoPA(i-12:0/0:0); NAD; NADH; PA(i-12:0/a-25:0); PG(16:0/16:0); PGP(i-12:0/a-25:0); Phosphate; Pyrophosphate; Water

## References
PMID 16678169, PMID 21173190, PMID 22409430, PMID 18238778, PMID 24549054, PMID 7772607, PMID 14702039, PMID 17974005